# Base excision repair - Vibrio sp. B1Z05
KEGG pathway viq03410
Organism: Vibrio sp. B1Z05 (Prokaryotes > Bacteria > other Gammaproteobacteria > Vibrio)
Projected from a reference pathway through KEGG orthologs, so not all of it need apply to this organism.
Only part of this genome's gene assignments is listed here.
Class: Genetic Information Processing > Replication and repair

Base excision repair (BER) is the predominant DNA damage repair pathway for the processing of small base lesions, derived from oxidation and alkylation damages. BER is normally defined as DNA repair initiated by lesion-specific DNA glycosylases and completed by either of the two sub-pathways: short-patch BER where only one nucleotide is replaced and long-patch BER where 2-13 nucleotides are replaced. Each sub-pathway of BER relies on the formation of protein complexes that assemble at the site of the DNA lesion and facilitate repair in a coordinated fashion. This process of complex formation appears to provide an increase in specificity and efficiency to the BER pathway, thereby facilitating the maintenance of genome integrity by preventing the accumulation of highly toxic repair intermediates.

Genes:
- xthA (QV280_05050): exodeoxyribonuclease III [K01142; EC 3.1.11.2]
- polA (QV280_00455): DNA polymerase I [K02335; EC 2.7.7.7]
- ung (QV280_02110): uracil-DNA glycosylase [K03648; EC 3.2.2.27]
- nth (QV280_04105): endonuclease III [K10773; EC 3.2.2.-, 4.2.99.18]
